A KEGG organism pathway
Organism: Rickettsia prowazekii RpGvF24 (Prokaryotes > Bacteria > Alphaproteobacteria > Rickettsia)
Genes are placed on KEGG's reference pathway by orthology. The organism may not use every step.

Reactions:
  1D-myo-Inositol 3-phosphate => myo-Inositol. 1D-myo-Inositol 3-phosphate + H2O <=> myo-Inositol + Orthophosphate (R01187, EC 3.1.3.25). Catalysed by myo-inositol-1(or 4)-monophosphatase: MA7_01160.
  Inositol 1-phosphate => myo-Inositol. Inositol 1-phosphate + H2O <=> myo-Inositol + Orthophosphate (R01185, EC 3.1.3.25). Catalysed by myo-inositol-1(or 4)-monophosphatase: MA7_01160.
  myo-Inositol 4-phosphate => myo-Inositol. myo-Inositol 4-phosphate + H2O <=> myo-Inositol + Orthophosphate (R01186, EC 3.1.3.25). Catalysed by myo-inositol-1(or 4)-monophosphatase: MA7_01160.

This pathway is Inositol phosphate metabolism - Rickettsia prowazekii RpGvF24.
KEGG pathway rpv00562
Class: Metabolism > Carbohydrate metabolism
